One subsystem of Caulobacter crescentus CB15 (ModelSEED/ProjectNotebooks), a genome-scale metabolic model of Caulobacter vibrioides CB15: 6 reactions and 8 genes.
The model file names no subsystems; reactions are grouped by the subsystem or pathway that their identifiers have in BiGG, VMH, KEGG or MetaCyc, so a group may be only a fragment of its pathway.

reaction | equation | compartment | EC | gene rule | PMID
2-oxopent-4-enoate hydratase | H2O + Oxopent-4-enoate => 4-Hydroxy-2-oxovalerate | cytosol | 4.2.1.80 | peg_1500 | -
(S)-3-hydroxyacyl-CoA:NAD+ oxidoreductase | NAD + (3S)-3-Hydroxyadipyl-CoA <=> NADH + H+ + 3-Oxoadipyl-CoA | cytosol | 1.1.1.157, 1.1.1.35 | peg_3163 | -
Succinyl-CoA:acetyl-CoA C-acyltransferase | Succinyl-CoA + Acetyl-CoA <=> CoA + 3-Oxoadipyl-CoA | cytosol | 2.3.1.-, 2.3.1.16, 2.3.1.174 | peg_1107 or peg_2390 | -
L-Phenylalanine,tetrahydrobiopterin:oxygen oxidoreductase | L-Phenylalanine + Tetrahydrobiopterin + O2 => H2O + L-Tyrosine + Dihydrobiopterin | cytosol | 1.14.16.1 | peg_1603 | -
L-Phenylalanine:2-oxoglutarate aminotransferase | L-Phenylalanine + 2-Oxoglutarate <=> L-Glutamate + Phenylpyruvate | cytosol | 2.6.1.1, 2.6.1.5, 2.6.1.57 | peg_1067 or peg_2517 | -
Phenylpyruvate:oxygen oxidoreductase (hydroxylating,decarboxylating) | Phenylpyruvate + O2 => CO2 + 2-Hydroxyphenylacetate | cytosol | 1.13.11.27 | peg_2516 | -

Genes: peg_1500, peg_2516, peg_3163, peg_1107, peg_2390, peg_1603, peg_1067, peg_2517

Subsystem: Phenylalanine metabolism